A KEGG organism pathway
Organism: Paenibacillus sabinae (Prokaryotes > Bacteria > Bacilli > Paenibacillus) (part 3 of 3)
The steps and any description are KEGG's general ones. This genome's genes are matched to them by orthology.

Further reactions
- L-Glutamate 5-semialdehyde <=> L-Glutamyl 5-phosphate. L-Glutamate 5-semialdehyde + Orthophosphate + NADP+ <=> L-Glutamyl 5-phosphate + NADPH + H+ (R03313, EC 1.2.1.41). Catalysed by glutamate-5-semialdehyde dehydrogenase: proA (PSAB_15635).
- N-Acetyl-L-glutamate 5-semialdehyde <=> N-Acetyl-L-glutamate 5-phosphate. N-Acetyl-L-glutamate 5-semialdehyde + Orthophosphate + NADP+ <=> N-Acetyl-L-glutamate 5-phosphate + NADPH + H+ (R03443, EC 1.2.1.38). Catalysed by N-acetyl-gamma-glutamyl-phosphate reductase: argC (PSAB_22250).
- N-Methylputrescine <=> 1-Methylpyrrolinium. N-Methylputrescine + Oxygen + H+ <=> 1-Methylpyrrolinium + Hydrogen peroxide + Ammonia (R04027, EC 1.4.3.21). Catalysed by primary-amine oxidase: tynA.
- S-Adenosylmethioninamine + Putrescine <=> Spermidine. S-Adenosylmethioninamine + Putrescine <=> 5'-Methylthioadenosine + Spermidine (R01920, EC 2.5.1.16). Catalysed by spermidine synthase: PSAB_10340.
- sn-Glycerol 3-phosphate <=> Glycerone phosphate. sn-Glycerol 3-phosphate + NAD+ <=> Glycerone phosphate + NADH + H+ (R00842, EC 1.1.1.94). Catalysed by glycerol-3-phosphate dehydrogenase (NAD(P)+): PSAB_15965.
- sn-Glycerol 3-phosphate <=> Glycerone phosphate. sn-Glycerol 3-phosphate + NADP+ <=> Glycerone phosphate + NADPH + H+ (R00844, EC 1.1.1.94). Catalysed by glycerol-3-phosphate dehydrogenase (NAD(P)+): PSAB_15965.
- sn-Glycerol 3-phosphate <=> Glycerone phosphate. sn-Glycerol 3-phosphate + FAD <=> Glycerone phosphate + FADH2 (R00848, EC 1.1.5.3). Catalysed by glycerol-3-phosphate dehydrogenase: PSAB_03040.
- sn-Glycerol 3-phosphate <=> 1-Acyl-sn-glycerol 3-phosphate. Acyl phosphate + sn-Glycerol 3-phosphate <=> 1-Acyl-sn-glycerol 3-phosphate + Orthophosphate (R12241, EC 2.3.1.275). Catalysed by acyl phosphate:glycerol-3-phosphate acyltransferase: PSAB_15970.
- D-Ribulose 5-phosphate <=> D-Xylulose 5-phosphate (R01529, EC 5.1.3.1). Catalysed by ribulose-phosphate 3-epimerase: PSAB_11150.
- 2-Polyprenyl-6-methoxy-1,4-benzoquinone <=> 2-Polyprenyl-3-methyl-6-methoxy-1,4-benzoquinone. 2-Polyprenyl-6-methoxy-1,4-benzoquinone + S-Adenosyl-L-methionine <=> 2-Polyprenyl-3-methyl-6-methoxy-1,4-benzoquinone + S-Adenosyl-L-homocysteine (R08774). Catalysed by demethylmenaquinone methyltransferase / 2-methoxy-6-polyprenyl-1,4-benzoquinol methylase: PSAB_15910.
- D-Fructose 6-phosphate <=> D-Fructose 1,6-bisphosphate. ATP + D-Fructose 6-phosphate <=> ADP + D-Fructose 1,6-bisphosphate (R00756, EC 2.7.1.11). Catalysed by 6-phosphofructokinase 1: PSAB_09710; 6-phosphofructokinase 2: PSAB_09280.
- D-Fructose 1,6-bisphosphate <=> Glycerone phosphate + D-Glyceraldehyde 3-phosphate (R01068, EC 4.1.2.13). Catalysed by fructose-bisphosphate aldolase, class II: PSAB_00535.
- D-Glyceraldehyde 3-phosphate <=> Glycerone phosphate (R01015, EC 5.3.1.1). Catalysed by triosephosphate isomerase (TIM): PSAB_00790.
- D-Glyceraldehyde 3-phosphate <=> 3-Phospho-D-glyceroyl phosphate. D-Glyceraldehyde 3-phosphate + Orthophosphate + NAD+ <=> 3-Phospho-D-glyceroyl phosphate + NADH + H+ (R01061, EC 1.2.1.12). Catalysed by glyceraldehyde 3-phosphate dehydrogenase (phosphorylating): PSAB_00780.
- D-Glyceraldehyde 3-phosphate + D-Fructose 6-phosphate <=> D-Erythrose 4-phosphate + D-Xylulose 5-phosphate. D-Fructose 6-phosphate + D-Glyceraldehyde 3-phosphate <=> D-Erythrose 4-phosphate + D-Xylulose 5-phosphate (R01067, EC 2.2.1.1). Catalysed by transketolase: PSAB_06195.
- D-Glyceraldehyde 3-phosphate + Sedoheptulose 7-phosphate <=> D-Xylulose 5-phosphate + D-Ribose 5-phosphate. Sedoheptulose 7-phosphate + D-Glyceraldehyde 3-phosphate <=> D-Ribose 5-phosphate + D-Xylulose 5-phosphate (R01641, EC 2.2.1.1). Catalysed by transketolase: PSAB_06195.
- D-Ribose 5-phosphate <=> 5-Phospho-alpha-D-ribose 1-diphosphate. ATP + D-Ribose 5-phosphate <=> AMP + 5-Phospho-alpha-D-ribose 1-diphosphate (R01049, EC 2.7.6.1). Catalysed by ribose-phosphate pyrophosphokinase: PSAB_00175, PSAB_00710.
- D-Ribose 5-phosphate <=> D-Ribulose 5-phosphate (R01056, EC 5.3.1.6). Catalysed by ribose 5-phosphate isomerase A: PSAB_11330, PSAB_15225; ribose 5-phosphate isomerase B: PSAB_05650.
- D-Glyceraldehyde 3-phosphate + Sedoheptulose 7-phosphate <=> D-Erythrose 4-phosphate + D-Fructose 6-phosphate. Sedoheptulose 7-phosphate + D-Glyceraldehyde 3-phosphate <=> D-Erythrose 4-phosphate + D-Fructose 6-phosphate (R08575, EC 2.2.1.2). Catalysed by transaldolase: PSAB_11305.
- D-Fructose 6-phosphate <=> D-Fructose 1,6-bisphosphate. D-Fructose 1,6-bisphosphate + H2O <=> D-Fructose 6-phosphate + Orthophosphate (R00762, EC 3.1.3.11). Catalysed by fructose-1,6-bisphosphatase II: glpX (PSAB_05190).
- L-2-Aminoadipate <=> 2-Oxoadipate. L-2-Aminoadipate + 2-Oxoglutarate <=> 2-Oxoadipate + L-Glutamate (R01939, EC 2.6.1.39). Catalysed by 2-aminoadipate transaminase: PSAB_08250, PSAB_17590.
- 2-Oxoadipate <=> Glutaryl-CoA. 2-Oxoadipate + CoA + NAD+ <=> Glutaryl-CoA + CO2 + NADH + H+ (R01933, EC 1.2.1.-). Catalysed by dihydrolipoyl dehydrogenase: PSAB_13935, PSAB_16495, PSAB_19910.
- Indole <=> L-Tryptophan. L-Serine + Indole <=> L-Tryptophan + H2O (R00674, EC 4.2.1.20). Catalysed by tryptophan synthase alpha chain: PSAB_15830; tryptophan synthase beta chain: PSAB_15835.
- L-Arginine <=> Agmatine. L-Arginine <=> Agmatine + CO2 (R00566, EC 4.1.1.19). Catalysed by arginine decarboxylase: PSAB_10840.
- Agmatine <=> N-Carbamoylputrescine. Agmatine + H2O <=> N-Carbamoylputrescine + Ammonia (R01416, EC 3.5.3.12). Catalysed by agmatine deiminase: PSAB_01405.
- Agmatine <=> N1-[(S)-3-amino-3-carboxypropyl]agmatine. N1-[(S)-3-amino-3-carboxypropyl]agmatine + NADP+ + H2O <=> Agmatine + L-Aspartate 4-semialdehyde + NADPH + H+ (R13291, EC 1.5.1.55). Catalysed by carboxyaminopropylagmatine dehydrogenase: PSAB_09355.
- N1-[(S)-3-amino-3-carboxypropyl]agmatine <=> N1-(3-Aminopropyl)agmatine. N1-[(S)-3-amino-3-carboxypropyl]agmatine <=> N1-(3-Aminopropyl)agmatine + CO2 (R13284, EC 4.1.1.127). Catalysed by carboxyaminopropylagmatine decarboxylase: PSAB_09360.
- Prephenate <=> 3-(4-Hydroxyphenyl)pyruvate. Prephenate + NAD+ <=> 3-(4-Hydroxyphenyl)pyruvate + CO2 + NADH + H+ (R01728, EC 1.3.1.12). Catalysed by prephenate dehydrogenase: PSAB_15820.
- Isocitrate <=> Oxalosuccinate. Isocitrate + NADP+ <=> Oxalosuccinate + NADPH + H+ (R01899, EC 1.1.1.42). Catalysed by isocitrate dehydrogenase: PSAB_08615.
- Oxalosuccinate <=> 2-Oxoglutarate. Oxalosuccinate <=> 2-Oxoglutarate + CO2 (R00268, EC 1.1.1.42). Catalysed by isocitrate dehydrogenase: PSAB_08615.
- (S)-Malate <=> Oxaloacetate. (S)-Malate + Quinone <=> Oxaloacetate + Hydroquinone (R00361, EC 1.1.5.4). Catalysed by malate dehydrogenase (quinone): PSAB_23805.
- (S)-Malate <=> Fumarate. (S)-Malate <=> Fumarate + H2O (R01082, EC 4.2.1.2). Catalysed by fumarate hydratase, class I: PSAB_08665; fumarate hydratase, class II: fumC (PSAB_07630).
- D-Glucose 1-phosphate <=> alpha-D-Glucose 6-phosphate (R00959, EC 5.4.2.2). Catalysed by phosphoglucomutase: PSAB_22425.
- alpha-D-Glucose 6-phosphate <=> beta-D-Glucose 6-phosphate (R02739, EC 5.3.1.9). Catalysed by glucose-6-phosphate isomerase: pgi (PSAB_06215).
- beta-D-Glucose 6-phosphate <=> D-Glucono-1,5-lactone 6-phosphate. beta-D-Glucose 6-phosphate + NADP+ <=> D-Glucono-1,5-lactone 6-phosphate + NADPH + H+ (R02736, EC 1.1.1.363, 1.1.1.49). Catalysed by glucose-6-phosphate 1-dehydrogenase: PSAB_20275.
- D-Glucono-1,5-lactone 6-phosphate <=> 6-Phospho-D-gluconate. D-Glucono-1,5-lactone 6-phosphate + H2O <=> 6-Phospho-D-gluconate (R02035, EC 3.1.1.31). Catalysed by 6-phosphogluconolactonase: PSAB_01680, PSAB_11265.
- 6-Phospho-D-gluconate <=> D-Ribulose 5-phosphate. 6-Phospho-D-gluconate + NADP+ <=> D-Ribulose 5-phosphate + CO2 + NADPH + H+ (R01528, EC 1.1.1.44). Catalysed by 6-phosphogluconate dehydrogenase: PSAB_00660, PSAB_10300.
- 6-Phospho-D-gluconate <=> D-Ribulose 5-phosphate. 6-Phospho-D-gluconate + NAD+ <=> D-Ribulose 5-phosphate + CO2 + NADH + H+ (R10221, EC 1.1.1.343). Catalysed by 6-phosphogluconate dehydrogenase: PSAB_00660, PSAB_10300.
- beta-D-Glucose 6-phosphate <=> D-Glucono-1,5-lactone 6-phosphate. beta-D-Glucose 6-phosphate + NAD+ <=> D-Glucono-1,5-lactone 6-phosphate + NADH + H+ (R10907, EC 1.1.1.363). Catalysed by glucose-6-phosphate 1-dehydrogenase: PSAB_20275.
- alpha-D-Glucose 6-phosphate <=> beta-D-Fructose 6-phosphate (R02740, EC 5.3.1.9). Catalysed by glucose-6-phosphate isomerase: pgi.
- alpha-D-Glucose 6-phosphate <=> D-Fructose 6-phosphate (R13199, EC 5.3.1.9). Catalysed by glucose-6-phosphate isomerase: pgi.
- D-Glucose 1-phosphate <=> D-Glucose 6-phosphate (R08639, EC 5.4.2.2). Catalysed by phosphoglucomutase: PSAB_22425.
- D-Glucose 6-phosphate <=> D-Glucose. ATP + D-Glucose <=> ADP + D-Glucose 6-phosphate (R00299, EC 2.7.1.2). Catalysed by glucokinase: PSAB_00730.
- D-Gluconic acid <=> 6-Phospho-D-gluconate. ATP + D-Gluconic acid <=> ADP + 6-Phospho-D-gluconate (R01737, EC 2.7.1.12). Catalysed by gluconokinase: PSAB_00645, PSAB_22610.
- D-Glucose 6-phosphate <=> D-Fructose 6-phosphate (R00771, EC 5.3.1.9). Catalysed by glucose-6-phosphate isomerase: pgi.
- 1D-myo-Inositol 3-phosphate <=> myo-Inositol. 1D-myo-Inositol 3-phosphate + H2O <=> myo-Inositol + Orthophosphate (R01187, EC 3.1.3.25). Catalysed by myo-inositol-1(or 4)-monophosphatase: PSAB_02870.
- myo-Inositol <=> 2,4,6/3,5-Pentahydroxycyclohexanone. myo-Inositol + NAD+ <=> 2,4,6/3,5-Pentahydroxycyclohexanone + NADH + H+ (R01183, EC 1.1.1.18). Catalysed by myo-inositol 2-dehydrogenase / D-chiro-inositol 1-dehydrogenase: PSAB_22825.
- Starch <=> D-Glucose 1-phosphate. Starch + Orthophosphate <=> Amylose + D-Glucose 1-phosphate (R02111, EC 2.4.1.1). Catalysed by glycogen phosphorylase: PSAB_02680, PSAB_04350; pullulanase: PSAB_01390, PSAB_07990.
- Starch <=> Maltose + Dextrin. Starch <=> Dextrin + Maltose (R02112, EC 3.2.1.1, 3.2.1.133). Catalysed by alpha-amylase: PSAB_20355, PSAB_23090; cyclomaltodextrinase / maltogenic alpha-amylase / neopullulanase: PSAB_08305, PSAB_13845.
- Maltodextrin <=> Maltose. Maltodextrin + H2O <=> Maltose (R11262, EC 3.2.1.1, 3.2.1.133). Catalysed by alpha-amylase: PSAB_20355, PSAB_23090; cyclomaltodextrinase / maltogenic alpha-amylase / neopullulanase: PSAB_08305, PSAB_13845.
- alpha,alpha-Trehalose <=> D-Glucose. alpha,alpha-Trehalose + Orthophosphate <=> D-Glucose + beta-D-Glucose 1-phosphate (R02727, EC 2.4.1.64). Catalysed by alpha,alpha-trehalose phosphorylase: PSAB_02575.
- L-Homoserine <=> O-Succinyl-L-homoserine. Succinyl-CoA + L-Homoserine <=> CoA + O-Succinyl-L-homoserine (R01777, EC 2.3.1.46). Catalysed by homoserine O-succinyltransferase/O-acetyltransferase: PSAB_08125.
- O-Succinyl-L-homoserine <=> Succinate + L-Cystathionine. O-Succinyl-L-homoserine + L-Cysteine <=> L-Cystathionine + Succinate (R03260, EC 2.5.1.48). Catalysed by cystathionine gamma-synthase: PSAB_08130.
- Succinate <=> Succinyl-CoA. ATP + Succinate + CoA <=> ADP + Orthophosphate + Succinyl-CoA (R00405, EC 6.2.1.5). Catalysed by succinyl-CoA synthetase alpha subunit: PSAB_14860; succinyl-CoA synthetase beta subunit: sucC (PSAB_14865).
- Succinate <=> Fumarate. Quinone + Succinate <=> Hydroquinone + Fumarate (R02164, EC 1.3.5.1). Catalysed by succinate dehydrogenase flavoprotein subunit: sdhA (PSAB_19275); succinate dehydrogenase iron-sulfur subunit: sdhB (PSAB_19270); succinate dehydrogenase cytochrome b subunit: PSAB_19280.
- L-Threonine <=> Glycine. L-Threonine <=> Glycine + Acetaldehyde (R00751, EC 4.1.2.48). Catalysed by threonine aldolase: PSAB_21345.
- L-Threonine <=> 2-Oxobutanoate. L-Threonine <=> 2-Oxobutanoate + Ammonia (R00996, EC 4.3.1.19). Catalysed by threonine dehydratase: PSAB_03125.
- Fe-coproporphyrin III <=> Coproporphyrin III. Fe-coproporphyrin III + 2 H+ <=> Coproporphyrin III + Fe2+ (R11329, EC 4.99.1.9). Catalysed by protoporphyrin/coproporphyrin ferrochelatase: PSAB_09615.
- Aminofructose 6-phosphate <=> Iminoerythrose 4-phosphate. Aminofructose 6-phosphate + D-Ribose 5-phosphate <=> Iminoerythrose 4-phosphate + Sedoheptulose 7-phosphate (R06590, EC 2.2.1.1). Catalysed by transketolase: PSAB_06195.
- Cadaverine <=> 5-Aminopentanal. Cadaverine + H2O + Oxygen <=> 5-Aminopentanal + Ammonia + Hydrogen peroxide (R06740, EC 1.4.3.21). Catalysed by primary-amine oxidase: tynA.
- AMP <=> ADP. ATP + AMP <=> 2 ADP (R00127, EC 2.7.4.3). Catalysed by adenylate kinase: PSAB_21550.
- IMP <=> 1-(5'-Phosphoribosyl)-5-formamido-4-imidazolecarboxamide. IMP + H2O <=> 1-(5'-Phosphoribosyl)-5-formamido-4-imidazolecarboxamide (R01127, EC 3.5.4.10). Catalysed by phosphoribosylaminoimidazolecarboxamide formyltransferase / IMP cyclohydrolase: PSAB_03105, PSAB_10105.
- IMP <=> Xanthosine 5'-phosphate. IMP + NAD+ + H2O <=> Xanthosine 5'-phosphate + NADH + H+ (R01130, EC 1.1.1.205). Catalysed by IMP dehydrogenase: PSAB_00365, PSAB_13165.
- Xanthosine 5'-phosphate <=> Xanthine. Xanthosine 5'-phosphate + Diphosphate <=> Xanthine + 5-Phospho-alpha-D-ribose 1-diphosphate (R02142, EC 2.4.2.22, 2.4.2.8). Catalysed by hypoxanthine phosphoribosyltransferase: PSAB_00270; xanthine phosphoribosyltransferase: PSAB_02045, PSAB_09900, PSAB_23385.
- Xanthosine 5'-phosphate <=> Xanthosine. Xanthosine 5'-phosphate + H2O <=> Xanthosine + Orthophosphate (R02719, EC 3.1.3.5). Catalysed by 5'-nucleotidase: PSAB_08425; 2',3'-cyclic-nucleotide 2'-phosphodiesterase / 3'-nucleotidase / 5'-nucleotidase: PSAB_07640.
- Xanthosine <=> Xanthine. Xanthosine + Orthophosphate <=> Xanthine + alpha-D-Ribose 1-phosphate (R02297, EC 2.4.2.1). Catalysed by purine-nucleoside phosphorylase: PSAB_16410, PSAB_16415; purine/pyrimidine-nucleoside phosphorylase: PSAB_06200.
- Sulfate <=> Adenylyl sulfate. ATP + Sulfate <=> Diphosphate + Adenylyl sulfate (R00529, EC 2.7.7.4). Catalysed by sulfate adenylyltransferase: PSAB_21485.
- L-Asparagine <=> L-Aspartate. ATP + L-Aspartate + L-Glutamine + H2O <=> AMP + Diphosphate + L-Asparagine + L-Glutamate (R00578, EC 6.3.5.4). Catalysed by asparagine synthase (glutamine-hydrolysing): PSAB_04125, PSAB_18660.
- N-Acetylornithine <=> L-Ornithine. N-Acetylornithine + H2O <=> Acetate + L-Ornithine (R00669, EC 3.5.1.16). Catalysed by acetylornithine deacetylase: PSAB_13670.
- (S)-Lactate <=> Pyruvate. (S)-Lactate + NAD+ <=> Pyruvate + NADH + H+ (R00703, EC 1.1.1.27). Catalysed by L-lactate dehydrogenase: ldh (PSAB_01665).
- Ethanol <=> Acetaldehyde. Ethanol + NADP+ <=> Acetaldehyde + NADPH + H+ (R00746, EC 1.1.1.2). Catalysed by alcohol dehydrogenase (NADP+): PSAB_02215.
- Ethanol <=> Acetaldehyde. Ethanol + NAD+ <=> Acetaldehyde + NADH + H+ (R00754, EC 1.1.1.1). Catalysed by S-(hydroxymethyl)glutathione dehydrogenase / alcohol dehydrogenase: PSAB_05550; acetaldehyde dehydrogenase / alcohol dehydrogenase: PSAB_16830; alcohol dehydrogenase: PSAB_11665.
- 5-Phosphoribosylamine <=> 5-Phospho-alpha-D-ribose 1-diphosphate. 5-Phosphoribosylamine + Diphosphate + L-Glutamate <=> L-Glutamine + 5-Phospho-alpha-D-ribose 1-diphosphate + H2O (R01072, EC 2.4.2.14). Catalysed by amidophosphoribosyltransferase: PSAB_03090.
- L-Leucine <=> 4-Methyl-2-oxopentanoate. L-Leucine + H2O + NAD+ <=> 4-Methyl-2-oxopentanoate + Ammonia + NADH + H+ (R01088, EC 1.4.1.9). Catalysed by leucine dehydrogenase: PSAB_04665, PSAB_13610.
- L-Leucine <=> 4-Methyl-2-oxopentanoate. L-Leucine + 2-Oxoglutarate <=> 4-Methyl-2-oxopentanoate + L-Glutamate (R01090, EC 2.6.1.42). Catalysed by branched-chain amino acid aminotransferase: PSAB_18230.
- alpha-D-Glucose <=> beta-D-Glucose (R01602, EC 5.1.3.3). Catalysed by aldose 1-epimerase: PSAB_11230, PSAB_19835.
- beta-D-Glucose <=> beta-D-Glucose 6-phosphate. ATP + beta-D-Glucose <=> ADP + beta-D-Glucose 6-phosphate (R01600, EC 2.7.1.2). Catalysed by glucokinase: PSAB_00730.
- Apo-[acyl-carrier protein] <=> Acyl-carrier protein. CoA + Apo-[acyl-carrier protein] <=> Adenosine 3',5'-bisphosphate + Acyl-carrier protein (R01625, EC 2.7.8.7). Catalysed by holo-[acyl-carrier protein] synthase: PSAB_02750.
- alpha-D-Glucose <=> alpha-D-Glucose 6-phosphate. ATP + alpha-D-Glucose <=> ADP + alpha-D-Glucose 6-phosphate (R01786, EC 2.7.1.2). Catalysed by glucokinase: PSAB_00730.
- Prunasin <=> Mandelonitrile. Prunasin + H2O <=> Mandelonitrile + D-Glucose (R02558, EC 3.2.1.21). Catalysed by beta-glucosidase: PSAB_15045; beta-glucosidase: PSAB_07910.
- (R,R)-Butane-2,3-diol <=> (R)-Acetoin. (R,R)-Butane-2,3-diol + NAD+ <=> (R)-Acetoin + NADH + H+ (R02946, EC 1.1.1.4). Catalysed by meso-butanediol dehydrogenase / (S,S)-butanediol dehydrogenase / diacetyl reductase: PSAB_18340.
- Prunasin <=> Amygdalin. Prunasin + D-Glucose <=> Amygdalin + H2O (R02985, EC 3.2.1.21). Catalysed by beta-glucosidase: PSAB_15045; beta-glucosidase: PSAB_07910.
- Links (S)-2-Methylbutanoyl-CoA and CoA. (S)-2-Methylbutanoyl-CoA + Enzyme N6-(dihydrolipoyl)lysine <=> CoA + [Dihydrolipoyllysine-residue (2-methylpropanoyl)transferase] S-(2-methylbutanoyl)dihydrolipoyllysine (R03174, EC 2.3.1.168). Catalysed by 2-oxoisovalerate dehydrogenase E2 component (dihydrolipoyl transacylase): PSAB_16475.
- (S,S)-Butane-2,3-diol <=> (S)-Acetoin. (S,S)-Butane-2,3-diol + NAD+ <=> (S)-Acetoin + NADH + H+ (R03707, EC 1.1.1.76). Catalysed by meso-butanediol dehydrogenase / (S,S)-butanediol dehydrogenase / diacetyl reductase: PSAB_18340.
- 5-Phosphoribosylamine <=> 5'-Phosphoribosylglycinamide. ATP + 5-Phosphoribosylamine + Glycine <=> ADP + Orthophosphate + 5'-Phosphoribosylglycinamide (R04144, EC 6.3.4.13). Catalysed by phosphoribosylamine---glycine ligase: PSAB_03110.
- 5'-Phosphoribosylglycinamide <=> 5'-Phosphoribosyl-N-formylglycinamide. 10-Formyltetrahydrofolate + 5'-Phosphoribosylglycinamide <=> Tetrahydrofolate + 5'-Phosphoribosyl-N-formylglycinamide (R04325, EC 2.1.2.2). Catalysed by phosphoribosylglycinamide formyltransferase 1: PSAB_03100.
- 5'-Phosphoribosyl-N-formylglycinamide <=> 2-(Formamido)-N1-(5'-phosphoribosyl)acetamidine. ATP + 5'-Phosphoribosyl-N-formylglycinamide + L-Glutamine + H2O <=> ADP + Orthophosphate + 2-(Formamido)-N1-(5'-phosphoribosyl)acetamidine + L-Glutamate (R04463, EC 6.3.5.3). Catalysed by phosphoribosylformylglycinamidine synthase subunit PurS: PSAB_03075; phosphoribosylformylglycinamidine synthase subunit PurQ / glutaminase: PSAB_03080; phosphoribosylformylglycinamidine synthase subunit PurL: PSAB_03085.
- 2-(Formamido)-N1-(5'-phosphoribosyl)acetamidine <=> Aminoimidazole ribotide. ATP + 2-(Formamido)-N1-(5'-phosphoribosyl)acetamidine <=> ADP + Orthophosphate + Aminoimidazole ribotide (R04208, EC 6.3.3.1). Catalysed by phosphoribosylformylglycinamidine cyclo-ligase: PSAB_03095.
- Aminoimidazole ribotide <=> 5-Carboxyamino-1-(5-phospho-D-ribosyl)imidazole. ATP + Aminoimidazole ribotide + HCO3- <=> ADP + Orthophosphate + 5-Carboxyamino-1-(5-phospho-D-ribosyl)imidazole (R07404, EC 6.3.4.18). Catalysed by 5-(carboxyamino)imidazole ribonucleotide synthase: PSAB_03060.
- 5-Carboxyamino-1-(5-phospho-D-ribosyl)imidazole <=> 1-(5-Phospho-D-ribosyl)-5-amino-4-imidazolecarboxylate (R07405, EC 5.4.99.18). Catalysed by 5-(carboxyamino)imidazole ribonucleotide mutase: PSAB_03055.
- 1-(5-Phospho-D-ribosyl)-5-amino-4-imidazolecarboxylate <=> 1-(5'-Phosphoribosyl)-5-amino-4-(N-succinocarboxamide)-imidazole. ATP + 1-(5-Phospho-D-ribosyl)-5-amino-4-imidazolecarboxylate + L-Aspartate <=> ADP + Orthophosphate + 1-(5'-Phosphoribosyl)-5-amino-4-(N-succinocarboxamide)-imidazole (R04591, EC 6.3.2.6). Catalysed by phosphoribosylaminoimidazole-succinocarboxamide synthase: PSAB_03070.
- 1-(5'-Phosphoribosyl)-5-amino-4-(N-succinocarboxamide)-imidazole <=> 1-(5'-Phosphoribosyl)-5-amino-4-imidazolecarboxamide. 1-(5'-Phosphoribosyl)-5-amino-4-(N-succinocarboxamide)-imidazole <=> Fumarate + 1-(5'-Phosphoribosyl)-5-amino-4-imidazolecarboxamide (R04559, EC 4.3.2.2). Catalysed by adenylosuccinate lyase: PSAB_03065.
- 1-(5'-Phosphoribosyl)-5-amino-4-imidazolecarboxamide <=> 1-(5'-Phosphoribosyl)-5-formamido-4-imidazolecarboxamide. 10-Formyltetrahydrofolate + 1-(5'-Phosphoribosyl)-5-amino-4-imidazolecarboxamide <=> Tetrahydrofolate + 1-(5'-Phosphoribosyl)-5-formamido-4-imidazolecarboxamide (R04560, EC 2.1.2.3). Catalysed by phosphoribosylaminoimidazolecarboxamide formyltransferase / IMP cyclohydrolase: PSAB_03105, PSAB_10105.
- 5'-Phosphoribosylglycinamide <=> 5'-Phosphoribosyl-N-formylglycinamide. Formate + ATP + 5'-Phosphoribosylglycinamide <=> ADP + Orthophosphate + 5'-Phosphoribosyl-N-formylglycinamide (R06974, EC 6.3.1.21). Catalysed by phosphoribosylglycinamide formyltransferase 2: purT (PSAB_15545).
- 2-Octaprenyl-6-methoxy-1,4-benzoquinone <=> 2-Octaprenyl-3-methyl-6-methoxy-1,4-benzoquinone. 2-Octaprenyl-6-methoxy-1,4-benzoquinone + S-Adenosyl-L-methionine <=> 2-Octaprenyl-3-methyl-6-methoxy-1,4-benzoquinone + S-Adenosyl-L-homocysteine (R04990). Catalysed by demethylmenaquinone methyltransferase / 2-methoxy-6-polyprenyl-1,4-benzoquinol methylase: PSAB_15910.
- meso-2,3-Butanediol <=> (R)-Acetoin. meso-2,3-Butanediol + NAD+ <=> (R)-Acetoin + NADH + H+ (R10505, EC 1.1.1.-). Catalysed by meso-butanediol dehydrogenase / (S,S)-butanediol dehydrogenase / diacetyl reductase: PSAB_18340.
- UDP-glucose <=> D-Glucose 1-phosphate. UTP + D-Glucose 1-phosphate <=> Diphosphate + UDP-glucose (R00289, EC 2.7.7.9). Catalysed by UTP--glucose-1-phosphate uridylyltransferase: PSAB_04730, PSAB_21955.
- D-Fructose <=> D-Fructose 6-phosphate. ATP + D-Fructose <=> ADP + D-Fructose 6-phosphate (R00760, EC 2.7.1.4). Catalysed by fructokinase: PSAB_01895, PSAB_08110.
- Sucrose <=> D-Fructose. Sucrose + H2O <=> D-Fructose + D-Glucose (R00801, EC 3.2.1.20, 3.2.1.26). Catalysed by alpha-glucosidase: PSAB_02520, PSAB_02525, PSAB_07025, PSAB_11555, PSAB_20345, PSAB_22865, PSAB_23455; beta-fructofuranosidase: PSAB_02250, PSAB_04455, PSAB_05345, PSAB_17815, PSAB_20115.
- (S)-3-Methyl-2-oxopentanoic acid + Enzyme N6-(lipoyl)lysine <=> [Dihydrolipoyllysine-residue (2-methylpropanoyl)transferase] S-(2-methylbutanoyl)dihydrolipoyllysine + CO2 (R04225, EC 1.2.4.4). Catalysed by 2-oxoisovalerate dehydrogenase E1 component subunit alpha: PSAB_16490; 2-oxoisovalerate dehydrogenase E1 component subunit beta: PSAB_16485.
- Enzyme N6-(dihydrolipoyl)lysine + NAD+ <=> Enzyme N6-(lipoyl)lysine + NADH + H+ (R07618, EC 1.8.1.4). Catalysed by dihydrolipoyl dehydrogenase: PSAB_13935, PSAB_16495, PSAB_19910.
- Sinigrin-6-phosphate + H2O <=> Allyl isothiocyanate + Sulfate + D-Glucose 6-phosphate (R13792, EC 3.2.1.86). Catalysed by 6-phospho-beta-glucosidase: PSAB_20145.

Other genes on the map
- PSAB_05215: pyruvate phosphate dikinase [K01006; EC 2.7.9.1]
- PSAB_11890: fatty acid/phospholipid synthesis protein plsX [K03621; EC 2.3.1.274]
- PSAB_01410: amidohydrolase [K12251; EC 3.5.1.53]
- PSAB_23820: hypothetical protein [K21163]

Name of this pathway: Biosynthesis of secondary metabolites - Paenibacillus sabinae
KEGG pathway psab01110

Modules complete in this genome
- Lysine biosynthesis, DAP aminotransferase pathway, aspartate => lysine (M00527)
- Valine/isoleucine biosynthesis, pyruvate => valine / 2-oxobutanoate => isoleucine (M00019)
- Cysteine biosynthesis, serine => cysteine (M00021)
- Shikimate pathway, phosphoenolpyruvate + erythrose-4P => chorismate (M00022)
- Riboflavin biosynthesis, plants and bacteria, GTP => riboflavin/FMN/FAD (M00125)
- C10-C20 isoprenoid biosynthesis, bacteria (M00364)
- Histidine biosynthesis, PRPP => histidine (M00026)
- Pantothenate biosynthesis, valine/L-aspartate => pantothenate (M00119)
- Threonine biosynthesis, aspartate => homoserine => threonine (M00018)
- Leucine biosynthesis, 2-oxoisovalerate => 2-oxoisocaproate (M00432)
- Heme biosynthesis, archaea, siroheme => heme (M00847)
- dTDP-L-Rha biosynthesis, Glc-1P => dTDP-L-Rha (M00793)

Related pathways
- Glycolysis / Gluconeogenesis; Citrate cycle (TCA cycle); Pentose phosphate pathway; Ascorbate and aldarate metabolism; Mycolic acid biosynthesis; Ubiquinone and other terpenoid-quinone biosynthesis; Arginine biosynthesis; Purine metabolism; Alanine, aspartate and glutamate metabolism; Glycine, serine and threonine metabolism; Monobactam biosynthesis; Cysteine and methionine metabolism; Valine, leucine and isoleucine degradation; Valine, leucine and isoleucine biosynthesis; Lysine biosynthesis; Carbapenem biosynthesis; Histidine metabolism; Tryptophan metabolism; Phenylalanine, tyrosine and tryptophan biosynthesis; Novobiocin biosynthesis; Cyanoamino acid metabolism; Starch and sucrose metabolism; Streptomycin biosynthesis; Polyketide sugar unit biosynthesis; Acarbose and validamycin biosynthesis; Glycerophospholipid metabolism; Glyoxylate and dicarboxylate metabolism; Butanoate metabolism; Riboflavin metabolism; Pantothenate and CoA biosynthesis; Porphyrin metabolism; Terpenoid backbone biosynthesis; Biosynthesis of various plant secondary metabolites
